Membrane Lipid Metabolism in Campylobacter fetus subsp fetus RC11
Subsystem of EMBL GEMs Campylobacter fetus subsp fetus RC11, a genome-scale metabolic model of Campylobacter fetus subsp fetus RC11. It holds 15 reactions and 13 genes.
The model file names no subsystems; reactions are grouped by the subsystem or pathway that their identifiers have in BiGG, VMH, KEGG or MetaCyc, so a group may be only a fragment of its pathway.

1. Acetyl-CoA C-acyltransferase (octanoyl-CoA) (r), EC 2.3.1.9
   Acetyl-CoA + Octanoyl-CoA (n-C8:0CoA) <-> 3-Oxodecanoyl-CoA + CoA  (cytosol)

2. 3-hydroxyacyl-CoA dehydrogenase (3-oxodecanoyl-CoA), EC 1.1.1.35
   3-Oxodecanoyl-CoA + H+ + NADH <-> (S)-3-Hydroxydecanoyl-CoA + NAD+  (cytosol)

3. 3-hydroxyacyl-CoA dehydratase (3-hydroxydecanoyl-CoA), EC 4.2.1.74
   (S)-3-Hydroxydecanoyl-CoA <-> Trans-Dec-2-enoyl-CoA + H2O  (cytosol)

4. Acetyl-CoA carboxylase, EC 6.4.1.2
   Acetyl-CoA + ATP + Bicarbonate -> ADP + H+ + Malonyl-CoA + Phosphate  (cytosol)
   Genes: WP_075493067.1 and WP_075493213.1 and WP_075494577.1 and WP_075531394.1

5. Malonyl-CoA-ACP transacylase, EC 2.3.1.86
   Acyl carrier protein + Malonyl-CoA <-> CoA + Malonyl-[acyl-carrier protein]  (cytosol)
   Genes: WP_075531388.1

6. Fatty acid biosynthesis (n-C12:0)
   Acetoacetyl-ACP + 14 H+ + 4 Malonyl-[acyl-carrier protein] + 10 NADPH -> 4 Acyl carrier protein + 4 CO2 + Dodecanoyl-ACP (n-C12:0ACP) + 5 H2O + 10 NADP+  (cytosol)

7. Acetyl-CoA ACP transacylase, EC 2.3.1.86
   Acyl carrier protein + Acetyl-CoA <-> Acetyl-ACP + CoA  (cytosol)
   Genes: WP_075493673.1 or WP_075531921.1 or WP_075531924.1

8. Beta-ketoacyl-ACP synthase, EC 2.3.1.86
   Acetyl-ACP + H+ + Malonyl-[acyl-carrier protein] -> Acyl carrier protein + Acetoacetyl-ACP + CO2  (cytosol)
   Genes: WP_075493673.1 or WP_075494578.1 or WP_075531921.1 or WP_075531924.1

9. Fatty acid biosynthesis (n-C14:0)
   Acetoacetyl-ACP + 17 H+ + 5 Malonyl-[acyl-carrier protein] + 12 NADPH -> 5 Acyl carrier protein + 5 CO2 + 6 H2O + Myristoyl-ACP (n-C14:0ACP) + 12 NADP+  (cytosol)
   Genes: WP_075493770.1 and WP_075494536.1 and WP_075494578.1 and WP_075494580.1

10. Fatty acid biosynthesis (n-C16:0)
   Acetoacetyl-ACP + 20 H+ + 6 Malonyl-[acyl-carrier protein] + 14 NADPH -> 6 Acyl carrier protein + 6 CO2 + 7 H2O + 14 NADP+ + Palmitoyl-ACP (n-C16:0ACP)  (cytosol)
   Genes: WP_075493770.1 and WP_075494536.1 and WP_075494578.1 and WP_075494580.1

11. Fatty acid biosynthesis (n-C18:1)
   Acetoacetyl-ACP + 22 H+ + 7 Malonyl-[acyl-carrier protein] + 15 NADPH -> 7 Acyl carrier protein + 7 CO2 + 8 H2O + 15 NADP+ + Cis-octadec-11-enoyl-[acyl-carrier protein] (n-C18:1)  (cytosol)
   Genes: WP_075493770.1 and WP_075494536.1 and WP_075494578.1 and WP_075494580.1

12. 3-hydroxy-myristoyl-ACP synthesis
   Dodecanoyl-ACP (n-C12:0ACP) + 2 H+ + Malonyl-[acyl-carrier protein] + NADPH -> (R)-3-Hydroxytetradecanoyl-[acyl-carrier protein] + Acyl carrier protein + CO2 + NADP+  (cytosol)
   Genes: WP_075531608.1 and WP_075531924.1

13. Beta-ketoacyl-ACP synthase (2), EC 2.3.1.180
   Acetyl-CoA + H+ + Malonyl-[acyl-carrier protein] -> Acetoacetyl-ACP + CO2 + CoA  (cytosol)
   Genes: WP_075493673.1 or WP_075531921.1 or WP_075531924.1

14. Malonyl-ACP decarboxylase, EC 4.1.1.87
   H+ + Malonyl-[acyl-carrier protein] -> Acetyl-ACP + CO2  (cytosol)
   Genes: WP_075493673.1 or WP_075531921.1 or WP_075531924.1

15. Acyl-CoA dehydrogenase (hexanoyl-CoA), EC 1.3.99.3
   FAD + Hexanoyl-CoA (n-C6:0CoA) <-> FADH2 + Trans-Hex-2-enoyl-CoA  (cytosol)

Genes: WP_075493067.1, WP_075493213.1, WP_075494577.1, WP_075531394.1, WP_075493673.1, WP_075531921.1, WP_075531924.1, WP_075493770.1, WP_075494536.1, WP_075494578.1, WP_075494580.1, WP_075531608.1, WP_075531388.1